lane122s000521_bin.1.s (franciscozorrilla/soil_auxo), a genome-scale metabolic model of an organism or community that the file does not name: subsystems with one or two reactions
The model file names no subsystems; reactions are grouped by the subsystem or pathway that their identifiers have in BiGG, VMH, KEGG or MetaCyc, so a group may be only a fragment of its pathway.

- 2-Oxoglutarate + H+ + Isochorismate <-> 2-Succinyl-6-hydroxy-2,4-cyclohexadiene-1-carboxylate + CO2 + Pyruvate in the cytosol. 2 succinyl 6 hydroxy 2 4 cyclohexadiene 1 carboxylate synthase (EC 2.2.1.9, 2.5.1.64, 4.1.1.71, 4.1.3.-, 4.2.99.20), encoded by NODE_3_length_441770_cov_111_483598_449.
Subsystem: Ubiquinone and other terpenoid-quinone biosynthesis

- CoA + 3-Oxoadipyl-CoA -> Acetyl-CoA + Succinyl-CoA in the cytosol. 3-oxoadipyl-CoA thiolase (EC 2.3.1.16, 2.3.1.174), encoded by NODE_4_length_366559_cov_109_456336_11.
Subsystem: Benzoate degradation

- L-Glutamate + N-Acetyl-L-2-amino-6-oxopimelate <-> 2-Oxoglutarate + N6-Acetyl-LL-2,6-diaminoheptanedioate in the cytosol. E N-acetyl-L,L-diaminopimelate aminotransferase (EC 2.6.1.-), encoded by NODE_2_length_626052_cov_98_809841_526.
- Acetyl-CoA + 2-Oxoglutarate + H2O + 2 H+ <-> CoA + 2 Hydroxybutane 1 2 4 tricarboxylate C7H7O7 in the cytosol. AACT, no gene assigned.
Subsystem: Lysine biosynthesis

- (S)-2-Acetolactate + H+ -> R Acetoin + CO2 in the cytosol. Acetolactate decarboxylase (EC 4.1.1.5), encoded by NODE_15_length_122326_cov_110_194300_5.
- ATP + D-Gluconate -> 6-Phospho-D-gluconate + ADP + H+ in the cytosol. Gluconokinase, no gene assigned.
Subsystem: Carbohydrate Metabolism

- R Acetoin + CoA + NAD+ -> Acetaldehyde + Acetyl-CoA + H+ + NADH in the cytosol. Acetoin dehydrogenase, encoded by (NODE_3_length_441770_cov_111_483598_247 and NODE_3_length_441770_cov_111_483598_248 and NODE_3_length_441770_cov_111_483598_249) or (NODE_2_length_626052_cov_98_809841_281 and NODE_2_length_626052_cov_98_809841_282 and NODE_2_length_626052_cov_98_809841_283 and NODE_2_length_626052_cov_98_809841_284).
Subsystem: Alternate Carbon, Butanediol Metabolism

- ADPglucose + H2O -> AMP + D-Glucose 1-phosphate + 2 H+ in the cytosol. ADPglucose diphosphatase (EC 3.6.1.13, 3.6.1.21, 3.6.1.9), no gene assigned.
- ATP + H+ + Sulfate -> Adenosine 5'-phosphosulfate + Diphosphate in the cytosol. Sulfate adenylyltransferase (EC 2.7.7.4), encoded by NODE_1_length_1184269_cov_106_342662_534.
Subsystem: Nucleotides

- 5-amino-1-(5-phospho-D-ribosyl)imidazole + ATP + CO2 + H2O -> 5-amino-1-(5-phospho-D-ribosyl)imidazole-4-carboxylate + ADP + 2 H+ + Phosphate in the cytosol. Phosphoribosylaminoimidazole carboxylase  ATP dependent, encoded by NODE_14_length_132407_cov_114_487969_2 and NODE_14_length_132407_cov_114_487969_3.
Subsystem: Purine metabolism (De novo)

- Formaldehyde + H2O + NAD+ -> Formate + 2 H+ + NADH in the cytosol. Aldehyde dehydrogenase  formaldehyde  NAD (EC 1.2.1.46), encoded by NODE_19_length_92594_cov_102_813926_1.
Subsystem: Redox Metabolism

- H2O + (S)-Methylmalonate semialdehyde + NAD+ <-> 2 H+ + Methylmalonate + NADH in the cytosol. ALDH_1, no gene assigned.
Subsystem: Lysine degradation

- Chorismate + Ammonium -> Anthranilate + H2O + H+ + Pyruvate in the cytosol. Anthranilate synthase 2 (EC 4.1.3.27), encoded by NODE_1_length_1184269_cov_106_342662_351 and NODE_1_length_1184269_cov_106_342662_352.
Subsystem: Phenylalanine, tyrosine and tryptophan biosynthesis

- Adenosine 5'-phosphosulfate + Reduced thioredoxin -> AMP + 2 H+ + Sulfite + Oxidized thioredoxin in the cytosol. Adenosine 5'-phosphosulfate reductase; (EC 1.8.4.10), encoded by NODE_1_length_1184269_cov_106_342662_533.
- Oxidized glutathione + Hydrogen sulfide + Sulfite -> 2 Reduced glutathione + Thiosulfate in the cytosol. Thiosulfate Reductase (EC 2.8.1.3), no gene assigned.
Subsystem: Sulfur metabolism

- L-Arabinose + H+ + NADPH -> L Arabinitol + NADP+ in the cytosol. Arabinose reductase (EC 1.1.1.2, 1.1.1.21), encoded by NODE_4_length_366559_cov_109_456336_87.
Subsystem: Pentose and glucuronate interconversions

- L-Arginine [extracellular space] + ATP [cytosol] + H2O [cytosol] -> ADP [cytosol] + L-Arginine [cytosol] + H+ [cytosol] + Phosphate [cytosol]. L-arginine transport via ABC system (EC 3.6.3.21), encoded by NODE_4_length_366559_cov_109_456336_137 and NODE_4_length_366559_cov_109_456336_138 and NODE_4_length_366559_cov_109_456336_139.
- ATP [cytosol] + H2O [cytosol] + L-Threonine [extracellular space] -> ADP [cytosol] + H+ [cytosol] + Phosphate [cytosol] + L-Threonine [cytosol]. L-threonine transport via ABC system, encoded by NODE_1_length_1184269_cov_106_342662_978 and NODE_1_length_1184269_cov_106_342662_979 and NODE_1_length_1184269_cov_106_342662_980.
Subsystem: ATP-driven transport

- Arsenate + Reduced thioredoxin + 2 H+ -> Arsenite + H2O + Oxidized thioredoxin in the cytosol. Arsenate reductase (thioredoxin) (EC 1.20.4.1, 1.20.4.4), encoded by NODE_6_length_283927_cov_100_178531_292.
Subsystem: arsenate detoxification II

- 2 Hydrogen peroxide -> 2 H2O + O2 in the cytosol. Catalase (EC 1.11.1.21, 1.11.1.6), encoded by NODE_1_length_1184269_cov_106_342662_274 or NODE_3_length_441770_cov_111_483598_359.
- 2 H+ + 2 Superoxide anion -> Hydrogen peroxide + O2 in the cytosol. Superoxide dismutase (EC 1.15.1.1), encoded by NODE_4_length_366559_cov_109_456336_264 or (NODE_16_length_99005_cov_113_588681_13 and NODE_1_length_1184269_cov_106_342662_579).
Subsystem: ROS Detoxification

- Cellulose (n=6 repeating units) + 2 H2O -> 3 Cellobiose in the cytosol. Celluase, no gene assigned.
Subsystem: Cellulose Metabolism

- Hydrogen cyanide + Thiosulfate -> H+ + Sulfite + Thiocyanate in the cytosol. Cyanide sulfurtransferase (EC 2.8.1.1), encoded by NODE_15_length_122326_cov_110_194300_81 or NODE_15_length_122326_cov_110_194300_85 or NODE_4_length_366559_cov_109_456336_198.
Subsystem: Sulfite metabolism

- D-Alanine + H2O + O2 -> Hydrogen peroxide + Ammonium + Pyruvate in the cytosol. D amino acid oxidase (EC 1.4.3.19, 1.4.3.3), encoded by NODE_15_length_122326_cov_110_194300_125.
Subsystem: Other Amino Acid Metabolism

- Farnesyl diphosphate + 7 Isopentenyl diphosphate -> (E,E,E,E,E,E,E,Z,Z) Decaprenyl diphosphate + 7 Diphosphate in the cytosol. DCPDPS, no gene assigned.
- (E,E,E,E,E,E,E,Z,Z) Decaprenyl diphosphate + Isopentenyl diphosphate + H+ -> Diphosphate + Undecaprenyl diphosphate in the cytosol. UDPDPS2, no gene assigned.
Subsystem: Polyprenyl Metabolism

- 2-Dehydro-3-deoxy-D-gluconate [extracellular space] + H+ [extracellular space] -> 2-Dehydro-3-deoxy-D-gluconate [cytosol] + H+ [cytosol]. 2-dehydro-3-deoxy-D-gluconate transport via proton symport, reversible, no gene assigned.
Subsystem: Secondary transporters

- Dihydroneopterin -> 2 Amino 4 hydroxy 6 hydroxymethyl 7 8 dihydropteridine + Glycolaldehyde in the cytosol. Dihydroneopterin aldolase, encoded by NODE_7_length_262051_cov_130_640243_46.
- 2 Amino 4 hydroxy 6 hydroxymethyl 7 8 dihydropteridine + 4-Aminobenzoate -> Dihydropteroate + H2O in the cytosol. Dihydropteroate synthase, encoded by NODE_7_length_262051_cov_130_640243_45.
Subsystem: Folate biosynthesis

- GTP + 3 H2O -> 2 5 Diamino 6 hydroxy 4 5 phosphoribosylamino pyrimidine + Formate + 2 H+ + Diphosphate in the cytosol. GTP cyclohydrolase II, encoded by NODE_24_length_66400_cov_127_865311_40 or NODE_4_length_366559_cov_109_456336_101.
- 2 5 Diamino 6 hydroxy 4 5 phosphoribosylamino pyrimidine + H2O + H+ -> 5-Amino-6-(5'-phosphoribosylamino)uracil + Ammonium in the cytosol. Diaminohydroxyphosphoribosylaminopyrimidine deaminase, encoded by NODE_4_length_366559_cov_109_456336_99.
Subsystem: Riboflavin metabolism

- D-2,3-Diketo 4-deoxy-epi-inositol + H2O -> 2-Deoxy-5-keto-D-gluconic acid + H+ in the cytosol. D-2,3-Diketo 4-deoxy-epi-inositol dehydratase (EC 3.7.1), encoded by NODE_5_length_284502_cov_90_613058_106 and NODE_5_length_284502_cov_90_613058_109.
- CoA + Malonate semialdehyde + NAD+ -> Acetyl-CoA + CO2 + NADH in the cytosol. Methylmalonate-semialdehyde dehydrogenase (malonic semialdehyde) (EC 1.2.1.18, 1.2.1.27), encoded by NODE_5_length_284502_cov_90_613058_105.
Subsystem: Inositol Metabolism

- L-Cysteine <-> D-Cysteine in the cytosol. Cysteine racemase, no gene assigned.
- L-Methionine <-> D-Methionine in the cytosol. Methionine racemase, no gene assigned.
Subsystem: Alternate Carbon and Nitrogen source, D Amino acids Metabolism

- FADH2 + Menaquinone 8 -> FAD + Menaquinol 8 in the cytosol. Menaquinone:FAD oxidoreductase, encoded by NODE_3_length_441770_cov_111_483598_95 or (NODE_12_length_155281_cov_115_950729_139 and NODE_3_length_441770_cov_111_483598_94).
- Hydrogen [cytosol] + 2 H+ [cytosol] + Menaquinone 8 [cytosol] -> 2 H+ [extracellular space] + Menaquinol 8 [cytosol]. Hydrogenase (menaquinone8: 2 protons), encoded by NODE_21_length_79364_cov_90_078992_32.
Subsystem: Energy Metabolism

- ATP + 8 CoA + 6 FAD + 7 H2O + Hexadecenoate (n-C16:1) + 7 NAD+ -> 8 Acetyl-CoA + AMP + 6 FADH2 + 7 H+ + 7 NADH + Diphosphate in the cytosol. FAO11, no gene assigned.
- H2O + Phosphatidyl 1D myo inositol -> 1,2-Diacyl-sn-glycerol (dihexadecanoyl, n-C16:0) + H+ + 1D-myo-Inositol 1-phosphate in the cytosol. PLCD, no gene assigned.
Subsystem: Fatty Acid Metabolism

- D-Fructose 1-phosphate <-> Dihydroxyacetone phosphate + D-Glyceraldehyde in the cytosol. D Fructose 1 phosphate D glyceraldehyde 3 phosphate lyase (EC 4.1.2.13), encoded by NODE_12_length_155281_cov_115_950729_129 or NODE_2_length_626052_cov_98_809841_487 or NODE_5_length_284502_cov_90_613058_108.
- GTP + H+ + D-Mannose 1-phosphate -> GDP-D-mannose + Diphosphate in the cytosol. Mannose 1 phosphate guanylyltransferase (EC 2.7.7.13), encoded by NODE_4_length_366559_cov_109_456336_255.
Subsystem: Fructose and mannose metabolism

- Formate + NAD+ -> CO2 + NADH in the cytosol. Formate dehydrogenase (EC 1.2.1.2), encoded by NODE_8_length_257757_cov_102_561208_16 or (NODE_8_length_257757_cov_102_561208_16 and NODE_8_length_257757_cov_102_561208_19).
Subsystem: Methane metabolism

- Iron (Fe3+) + Pyoverdine P putida specific <-> Ferrypyoverdine P putida KT2440 specific in the extracellular space. Ferripyoverdine complex formation  P putida KT2440 specific, spontaneous (no gene).
Subsystem: Iron uptake and metabolism

- Oxidized ferredoxin + Hydrogen -> Reduced ferredoxin + 2 H+ in the cytosol. FNRR3, no gene assigned.
- H+ + NADPH + Succinyl-CoA <-> CoA + NADP+ + Succinic semialdehyde in the cytosol. Succinyl-coA reductase (NADPH) (EC 1.2.1.76), encoded by NODE_14_length_132407_cov_114_487969_40.
Subsystem: Oxidoreduction of electron transfer metabolites

- Fumarate + Menaquinol 6 -> Menaquinone 6 + Succinate in the cytosol. FRD5 (EC 1.3.99.1), no gene assigned.
- ATP + Bicarbonate + Pyruvate -> ADP + H+ + Oxaloacetate + Phosphate in the cytosol. Pyruvate carboxylase (EC 6.4.1.1), encoded by NODE_2_length_626052_cov_98_809841_51 or NODE_2_length_626052_cov_98_809841_52 or NODE_9_length_232466_cov_105_359729_71.
Subsystem: TCA cycle

- L-fuculose [extracellular space] + Phosphoenolpyruvate [cytosol] -> L-Fuculose 1-phosphate [cytosol] + Pyruvate [cytosol]. FUCpts, no gene assigned.
- Phosphoenolpyruvate [cytosol] + Tagatose [extracellular space] -> Pyruvate [cytosol] + D-Tagatose 6-phosphate [cytosol]. TGTpts, no gene assigned.
Subsystem: PEP-dependent transporter

- Alpha-D-Galactose 1-phosphate + H+ + UTP <-> Diphosphate + UDPgalactose in the cytosol. Galactose 1 phosphate uridylyltransferase (EC 2.7.7.10, 2.7.7.64), encoded by NODE_1_length_1184269_cov_106_342662_1046 or NODE_23_length_67629_cov_117_802123_57.
Subsystem: Galactose metabolism

- Glycine + H+ + Lipoylprotein S2X -> S Aminomethyldihydrolipoylprotein CH6NS2X + CO2 in the cytosol. Glycine-cleavage complex (EC 1.4.4.2), encoded by NODE_4_length_366559_cov_109_456336_214.
- 2-Oxobutanoate + CoA + NAD+ -> CO2 + NADH + Propanoyl-CoA in the cytosol. 2-Oxobutanoate dehydrogenase, cytosolic, encoded by NODE_10_length_204915_cov_98_942559_25.
Subsystem: Glycine, serine and threonine metabolism

- S Aminomethyldihydrolipoylprotein CH6NS2X + 5,6,7,8-Tetrahydrofolate -> Dihydrolipolprotein H2S2X + 5,10-Methylenetetrahydrofolate + Ammonium in the cytosol. Glycine cleavage complex (EC 2.1.2.10), encoded by NODE_4_length_366559_cov_109_456336_216.
Subsystem: One carbon pool by folate

- D-Glucarate [extracellular space] <-> D-Glucarate [cytosol]. Transport by Glut-5 Transporter into Extracellular Space, no gene assigned.
Subsystem: Lipid Metabolism

- D-Glucarate [extracellular space] + H+ [extracellular space] -> D-Glucarate [cytosol] + H+ [cytosol]. D-glucarate transport via proton symport, reversible, encoded by NODE_19_length_92594_cov_102_813926_52.
Subsystem: Putative Transporters

- Glycylglycine + H2O -> 2 Glycine in the cytosol. Hydrolysis of glycylycine for uptake, no gene assigned.
Subsystem: Alternate Carbon and Nitrogen source, Dipeptide Metabolism

- 2 Reduced glutathione + Hydrogen peroxide -> Oxidized glutathione + 2 H2O in the extracellular space. Glutathione peroxidase (EC 1.11.1.9), encoded by NODE_1_length_1184269_cov_106_342662_1170.
Subsystem: Glutathione metabolism

- 2 H+ + Hydroxylamine + NADH <-> H2O + NAD+ + Ammonium in the cytosol. Hydroxylamine reductase (EC 1.7.1.10, 1.7.99.1), encoded by NODE_6_length_283927_cov_100_178531_24.
Subsystem: Nitrite metabolism

- 2-Hydroxyhepta-2-4-dienedioate <-> 2-Oxohept-3-ene-1,7-dioate in the cytosol. 2-hydroxyhepta-2,4-diene-1,7-dioate isomerase, encoded by NODE_1_length_1184269_cov_106_342662_267.
- 2-Oxohept-3-ene-1,7-dioate + H2O -> 2,4-Dihydroxyhept-2-enedioate in the cytosol. 2-oxo-hept-3-ene-1,7-dioate hydratase (EC 4.2.1.-), no gene assigned.
Subsystem: Tyrosine metabolism

- Acetoacetyl-CoA + Acetyl-CoA + H2O -> CoA + H+ + Hydroxymethylglutaryl CoA in the cytosol. Hydroxymethylglutaryl CoA synthase (EC 2.3.3.10), no gene assigned.
Subsystem: Cholesterol metabolism

- Hydroxymethylglutaryl CoA -> Acetoacetate + Acetyl-CoA in the cytosol. Hydroxymethylglutaryl-CoA lyase (EC 4.1.3.4), encoded by NODE_2_length_626052_cov_98_809841_53.
Subsystem: Terpenoid backbone biosynthesis

- 6-hydroxymethyl dihydropterin + ATP -> 6-hydroxymethyl-dihydropterin pyrophosphate + AMP + H+ in the cytosol. 6-hydroxymethyl-dihydropterin pyrophosphokinase, no gene assigned.
- Hydrogen peroxide + Reduced thioredoxin -> 2 H2O + Oxidized thioredoxin in the cytosol. Hydrogen peroxide reductase (thioredoxin) (EC 1.11.1.15, 1.11.1.16), encoded by NODE_20_length_79955_cov_114_242107_3 or (NODE_10_length_204915_cov_98_942559_159 and NODE_14_length_132407_cov_114_487969_69) or (NODE_14_length_132407_cov_114_487969_69 and NODE_3_length_441770_cov_111_483598_278) or (NODE_20_length_79955_cov_114_242107_3 and NODE_22_length_68890_cov_92_381919_17).
Subsystem: Cofactor and Prosthetic Group Metabolism

- Myo-Inositol + NAD+ -> 2-Inosose + H+ + NADH in the cytosol. Inositol 2-dehydrogenase (EC 1.1.1.18), encoded by NODE_18_length_95702_cov_141_488826_5 or NODE_18_length_95702_cov_141_488826_6 or NODE_3_length_441770_cov_111_483598_254.
- Acetoacetate + Succinyl-CoA <-> Acetoacetyl-CoA + Succinate in the cytosol. 3-oxoacid CoA-transferase (Succinyl-CoA: acetoacetate) (EC 2.8.3.5), encoded by NODE_10_length_204915_cov_98_942559_174.
Subsystem: Central Metabolism

- Acetyl-CoA + 20 H+ + 7 Malonyl CoA + 14 NADPH -> 7 CO2 + 8 CoA + 6 H2O + Hexadecanoate (n-C16:0) + 14 NADP+ in the cytosol. B-ketoacyl synthetase (palmitate, n-C16:0) (EC 2.3.1.41, 2.3.1.85), encoded by (NODE_12_length_155281_cov_115_950729_70 and NODE_1_length_1184269_cov_106_342662_295 and NODE_1_length_1184269_cov_106_342662_875 and NODE_9_length_232466_cov_105_359729_166 and NODE_9_length_232466_cov_105_359729_167) or (NODE_1_length_1184269_cov_106_342662_295 and NODE_1_length_1184269_cov_106_342662_337 and NODE_2_length_626052_cov_98_809841_411 and NODE_9_length_232466_cov_105_359729_166 and NODE_9_length_232466_cov_105_359729_167).
Subsystem: Fatty acid elongation

- CoA + NAD+ + Propanal -> H+ + NADH + Propanoyl-CoA in the cytosol. Methylmalonate-semialdehyde dehydrogenase (propanol) (EC 1.2.1.87), encoded by NODE_5_length_284502_cov_90_613058_105.
Subsystem: 1 2 Propanediol Catabolism

- D-Mannitol + NAD+ -> D-Fructose + H+ + NADH in the cytosol. Mannitol dehydrogenase (fructose) (EC 1.1.1.11, 1.1.1.67), no gene assigned.
- D-Mannitol + NAD+ <-> H+ + D-Mannose + NADH in the cytosol. Mannitol dehydrogenase (EC 1.1.1.255), no gene assigned.
Subsystem: Mannitol Metabolism

- H+ + Menaquinone 6 + NADPH -> Menaquinol 6 + NADP+ in the cytosol. NADPHQR, encoded by NODE_15_length_122326_cov_110_194300_25.
- 3 H+ [cytosol] + Menaquinone 6 [cytosol] + NADPH [cytosol] -> 2 H+ [extracellular space] + Menaquinol 6 [cytosol] + NADP+ [cytosol]. NDH 1, encoded by NODE_12_length_155281_cov_115_950729_88 and NODE_12_length_155281_cov_115_950729_90 and NODE_12_length_155281_cov_115_950729_92.
Subsystem: Respiratory chain

- H+ + Nicotinate + 5-Phospho-alpha-D-ribose 1-diphosphate <-> Nicotinate D-ribonucleotide + Diphosphate in the cytosol. NAPRTase (rev) (EC 2.4.2.11), encoded by NODE_7_length_262051_cov_130_640243_104.
Subsystem: Nicotinate and nicotinamide metabolism

- Nitrite [cytosol] <-> Nitrite [extracellular space]. Nitrite transport, extracellular, encoded by NODE_2_length_626052_cov_98_809841_286.
Subsystem: Channel-type facilitator

- H+ + Ammonia <-> Ammonium in the cytosol. Ammomnium proton dissociation, spontaneous (no gene).
Subsystem: Other

- ATP + H2O -> ADP + H+ + Phosphate in the cytosol. Nucleoside-triphosphatase (ATP) (EC 3.6.1.15, 3.6.1.3, 3.6.1.5, 3.6.1.8, 3.6.3.1, 3.6.3.10, 3.6.3.11, 3.6.3.12, 3.6.3.14, 3.6.3.15, 3.6.3.16, 3.6.3.17, 3.6.3.18, 3.6.3.19, 3.6.3.2, 3.6.3.20, 3.6.3.21, 3.6.3.22, 3.6.3.23, 3.6.3.24, 3.6.3.25, 3.6.3.26, 3.6.3.27, 3.6.3.28, 3.6.3.29, 3.6.3.3, 3.6.3.30, 3.6.3.31, 3.6.3.32, 3.6.3.33, 3.6.3.34, 3.6.3.35, 3.6.3.36, 3.6.3.37, 3.6.3.38, 3.6.3.39, 3.6.3.4, 3.6.3.40, 3.6.3.41, 3.6.3.42, 3.6.3.43, 3.6.3.44, 3.6.3.46, 3.6.3.47, 3.6.3.48, 3.6.3.49, 3.6.3.5, 3.6.3.50, 3.6.3.51, 3.6.3.52, 3.6.3.53, 3.6.3.54, 3.6.3.6, 3.6.3.7, 3.6.3.8, 3.6.3.9, 3.6.4.1, 3.6.4.10, 3.6.4.11, 3.6.4.12, 3.6.4.13, 3.6.4.2, 3.6.4.3, 3.6.4.4, 3.6.4.5, 3.6.4.6, 3.6.4.7, 3.6.4.8, 3.6.4.9), encoded by NODE_4_length_366559_cov_109_456336_300 or NODE_9_length_232466_cov_105_359729_157.
- ATP + H2O -> ADP + H+ + Phosphate in the cytosol. ATP maintenance requirement (EC 3.6.1.15, 3.6.1.3, 3.6.1.5), no gene assigned.
Subsystem: Biomass and maintenance functions

- 5-Carboxy-2-oxohept-3-enedioate + H+ -> 2-Hydroxyhepta-2-4-dienedioate + CO2 in the cytosol. OPET decarboxylase, encoded by NODE_1_length_1184269_cov_106_342662_267.
Subsystem: Aromatic Acid Breakdown

- H+ + Oxalate -> CO2 + Formate in the cytosol. Oxalate decarboxylase (EC 4.1.1.2), encoded by NODE_1_length_1184269_cov_106_342662_806.
Subsystem: Photorespiration/Glyoxylate Degredation

- CoA + FMN C17H19N4O9P + H+ + Pyruvate -> Acetyl-CoA + CO2 + Reduced FMN in the cytosol. PDH2, no gene assigned.
Subsystem: Glycolysis

- Phosphate + N Ribosylnicotinamide <-> H+ + Nicotinamide + Alpha-D-Ribose 1-phosphate in the cytosol. Purine nucleoside phosphorylase (EC 2.4.2.1), encoded by NODE_1_length_1184269_cov_106_342662_574 or NODE_4_length_366559_cov_109_456336_76.
Subsystem: NAD Metabolism

- D-4'-Phosphopantothenate + CTP + L-Cysteine -> N-((R)-4-Phosphopantothenoyl)-L-cysteine + CDP + H+ + Phosphate in the cytosol. Phosphopantothenate-cysteine ligase (EC 6.3.2.5), encoded by NODE_9_length_232466_cov_105_359729_149.
Subsystem: Vitamins and Cofactor Biosynthesis

- Alpha-D-Ribose 5-phosphate + Uracil -> H2O + Pseudouridine 5 phosphate in the cytosol. Pseudouridylate synthase, encoded by NODE_9_length_232466_cov_105_359729_125.
Subsystem: Translation

- H2O + Raffinose -> D-Fructose + Melibiose in the cytosol. Raffinose hydrolyzing enzyme (EC 3.2.1.26), encoded by NODE_29_length_43632_cov_144_572173_45.
Subsystem: Raffinose Metabolism

- Fumarate [extracellular space] + Succinate [cytosol] <-> Fumarate [cytosol] + Succinate [extracellular space]. Succinate:fumarate antiporter, encoded by NODE_14_length_132407_cov_114_487969_102.
Subsystem: FUM transport

- 6 Reduced ferredoxin + 8 H+ + Sulfite -> 6 Oxidized ferredoxin + 3 H2O + Hydrogen sulfide in the cytosol. Ferredoxin-sulfite reductase (EC 1.8.7.1), no gene assigned.
Subsystem: Sulfur Cysteine and methionine metabolism

- L-Cysteine + 1-deoxy-D-xylulose + L-Tyrosine -> 4-Hydroxy-benzyl alcohol + 4-Methyl-5-(2-hydroxyethyl)-thiazole + CO2 + H2O + 2 H+ + Ammonium + Pyruvate in the cytosol. THZSN, encoded by NODE_8_length_257757_cov_102_561208_13.
Subsystem: Thiamin Biosynthesis

- H2O + Thiamin -> 4-Amino-5-hydroxymethyl-2-methylpyrimidine + 4-Methyl-5-(2-hydroxyethyl)-thiazole + H+ in the cytosol. Thiaminase (EC 3.5.99.2), encoded by NODE_15_length_122326_cov_110_194300_130 or NODE_2_length_626052_cov_98_809841_133.
Subsystem: Thiamine metabolism

- 2-Oxoglutarate + L-Tryptophan <-> L-Glutamate + Indolepyruvate in the cytosol. Tryptophan transaminase (EC 2.6.1.27), encoded by NODE_24_length_66400_cov_127_865311_53 or NODE_2_length_626052_cov_98_809841_247 or NODE_8_length_257757_cov_102_561208_202.
Subsystem: Tryptophan metabolism

- H2O + UDP-N-acetyl-D-glucosamine <-> N-Acetyl-D-mannosamine + H+ + UDP in the cytosol. UDP-N-acetyl-D-glucosamine 2-epimerase (Hydrolysis) (EC 3.2.1.183, 5.1.3.14, 5.1.3.7), encoded by NODE_11_length_181166_cov_115_831978_159.
Subsystem: Aminosugar metabolism